One subsystem of 892 (emmaatlls/git_repository_emma), a genome-scale metabolic model of an organism or community that the file does not name: 16 reactions and 9 genes.
The model file names no subsystems; reactions are grouped by the subsystem or pathway that their identifiers have in BiGG, VMH, KEGG or MetaCyc, so a group may be only a fragment of its pathway.

- (S)-2-Acetolactate + Thiamine diphosphate ⇌ Hydroxy ethyl Thiamin diphosphate + Pyruvate in the cytosol. Acetolactate synthase (EC 2.2.1.6), encoded by OIDAAP_02612 or OIDAAP_03545.
- O-Acetyl-L-serine + Reduced thioredoxin + Thiosulfate → Acetate + L-Cysteine + Sulfite + Oxidized thioredoxin + H+ in the cytosol. O3-Acetyl-L-serine acetate-lyase (adding hydrogen sulfide), encoded by OIDAAP_06316.
- Gly asn L + H2O ⇌ L-Asparagine + Glycine in the cytosol. Aminopeptidase, encoded by OIDAAP_00928.
- Gly asp L + H2O ⇌ L-Aspartate + Glycine in the cytosol. Aminopeptidase, encoded by OIDAAP_00928.
- Ala L asp L + H2O ⇌ L-Alanine + L-Aspartate in the cytosol. Aminopeptidase, encoded by OIDAAP_00928.
- L-Alanine + H2O + Nicotinamide adenine dinucleotide → H+ + Nicotinamide adenine dinucleotide - reduced + Ammonium + Pyruvate in the cytosol. L-alanine dehydrogenase (EC 1.4.1.1), encoded by OIDAAP_01313.
- H2O + H+ + Met L ala L C8H16N2O3S ⇌ L-Alanine + L-Methionine in the cytosol. Aminopeptidase, encoded by OIDAAP_00928.
- Ala L glu L + H2O ⇌ L-Alanine + L-Glutamate in the cytosol. Aminopeptidase, encoded by OIDAAP_00928.
- Gly glu L + H2O ⇌ L-Glutamate + Glycine in the cytosol. Aminopeptidase, encoded by OIDAAP_00928.
- N2-Acetyl-L-ornithine + L-Glutamate ⇌ N-Acetyl-L-glutamate + Ornithine in the cytosol. Ornithine transacetylase (EC 2.3.1.35), encoded by OIDAAP_04358.
- Ornithine → Ammonium + L-Proline in the cytosol. Ornithine cyclodeaminase, encoded by OIDAAP_03011.
- L-Arogenate + Oxaloacetate ⇌ L-Aspartate + Prephenate + H+ in the cytosol. L-Aspartate 2-oxoglutarate aminotransferase, encoded by OIDAAP_06123.
- Gly pro L C7H12N2O3 + H2O → Glycine + H+ + L-Proline in the cytosol. Aminopeptidase, encoded by OIDAAP_00928.
- H2O + Proline-histidine-glutamine tripeptide → L-Glutamate + L-Histidine + L-Proline in the cytosol. Aminopeptidase, encoded by OIDAAP_00928.
- H2O + Serine-glutamine-glycine tripeptide → L-Glutamate + Glycine + L-Serine in the cytosol. Aminopeptidase, encoded by OIDAAP_00928.
- L-Glutamate 5-semialdehyde + H2O + Nicotinamide adenine dinucleotide → L-Glutamate + 2 H+ + Nicotinamide adenine dinucleotide - reduced in the cytosol. PUTA3 (EC 1.2.1.88, 1.5.1.12), encoded by OIDAAP_04575.

Subsystem: Amino Acid Metabolism